A1 (SystemsBioinformatics/pub-data): map01040
Organism: an organism or community that the file does not name
8 reactions and 3 genes.

1. 2,3-dehydroadipyl-CoA hydratase (DHACOAH), EC 4.2.1.17
   2,3-dehydroadipyl-CoA + H2O <=> (3S)-3-Hydroxyadipyl-CoA  (cytosol)
   Genes: BP3277

2. 3-oxoacyl-[acyl-carrier-protein] reductase (n-C12:1) (3OAR121), EC 1.1.1.100
   H+ + 3-oxo-cis-dodec-5-enoyl-[acyl-carrier protein] + NADPH => (R)-3-hydroxy-cis-dodec-5-enoyl-[acyl-carrier protein] + NADP+  (cytosol)
   Genes: BP2441

3. 3-oxoacyl-[acyl-carrier-protein] reductase (n-C14:1) (3OAR141), EC 1.1.1.100
   H+ + 3-oxo-cis-myristol-7-eoyl-[acyl-carrier protein] + NADPH => (R)-3-hydroxy-cis-myristol-7-eoyl-[acyl-carrier protein] + NADP+  (cytosol)
   Genes: BP2441

4. 3-oxoacyl-[acyl-carrier-protein] reductase (n-C16:1) (3OAR161), EC 1.1.1.100
   H+ + NADPH + 3-oxo-cis-palm-9-eoyl-[acyl-carrier protein] => (R)-3-hydroxy-cis-palm-9-eoyl-[acyl-carrier protein] + NADP+  (cytosol)
   Genes: BP2441

5. 3-hydroxyacyl-CoA dehydratase (3-hydroxyoctadecanoyl-CoA) (ECOAH8), EC 4.2.1.134, 4.2.1.17
   (S)-3-Hydroxyoctadecanoyl-CoA <=> H2O + Trans-Octadec-2-enoyl-CoA  (cytosol)
   Genes: BP0669

6. 3-oxoacyl-[acyl-carrier-protein] reductase (n-C18:1) (3OAR181), EC 1.1.1.100
   H+ + NADPH + 3-oxo-cis-vacc-11-enoyl-[acyl-carrier protein] => (R)-3-hydroxy-cis-vacc-11-enoyl-[acyl-carrier protein] + NADP+  (cytosol)
   Genes: BP2441

7. 3-oxoacyl-[acyl-carrier-protein] reductase (n-C18:0) (3OAR180), EC 1.1.1.100
   3-Oxooctadecanoyl-[acyl-carrier protein] + NADPH + H+ <=> (R)-3-Hydroxyoctadecanoyl-[acyl-carrier protein] + NADP+  (cytosol)
   Genes: BP2441

8. 3-oxoacyl-[acyl-carrier-protein] reductase (n-C4:0) (3OAR40), EC 1.1.1.100
   NADPH + H+ + Acetoacetyl-ACP <=> (3R)-3-Hydroxyacyl-[acyl-carrier protein] + NADP+  (cytosol)
   Genes: BP2441